A KEGG organism pathway
Organism: Thermococcus profundus (Prokaryotes > Archaea > Methanobacteriota > Thermococcus) (part 1 of 3)
Genes are placed on KEGG's reference pathway by orthology. The organism may not use every step.

Reaction sequence 1:
1. alpha-D-Glucose <=> alpha-D-Glucose 6-phosphate. alpha-D-Glucose + ADP <=> alpha-D-Glucose 6-phosphate + AMP (R09085, EC 2.7.1.147). Catalysed by ADP-dependent phosphofructokinase/glucokinase: A3L09_05575, A3L09_08760.
2. alpha-D-Glucose 6-phosphate <=> D-Fructose 6-phosphate (R13199, EC 5.3.1.9). Catalysed by glucose-6-phosphate isomerase, archaeal: A3L09_08110.
3. D-Fructose 6-phosphate <=> D-Fructose 1,6-bisphosphate. ADP + D-Fructose 6-phosphate <=> AMP + D-Fructose 1,6-bisphosphate (R05805, EC 2.7.1.146). Catalysed by ADP-dependent phosphofructokinase/glucokinase: A3L09_05575, A3L09_08760.
4. D-Fructose 1,6-bisphosphate <=> Glycerone phosphate + D-Glyceraldehyde 3-phosphate (R01068, EC 4.1.2.13). Catalysed by fructose 1,6-bisphosphate aldolase/phosphatase: A3L09_00290; fructose-bisphosphate aldolase, class I: A3L09_05840.
5. Glycerone phosphate <=> D-Glyceraldehyde 3-phosphate. D-Glyceraldehyde 3-phosphate <=> Glycerone phosphate (R01015, EC 5.3.1.1). Catalysed by triosephosphate isomerase (TIM): A3L09_00140.
6. D-Glyceraldehyde 3-phosphate <=> 3-Phospho-D-glyceroyl phosphate. D-Glyceraldehyde 3-phosphate + Orthophosphate + NAD+ <=> 3-Phospho-D-glyceroyl phosphate + NADH + H+ (R01061, EC 1.2.1.59). Catalysed by glyceraldehyde-3-phosphate dehydrogenase (NAD(P)+) (phosphorylating): A3L09_07370. Alternatively: D-Glyceraldehyde 3-phosphate + Orthophosphate + NADP+ <=> 3-Phospho-D-glyceroyl phosphate + NADPH + H+ (R01063, EC 1.2.1.59). Catalysed by glyceraldehyde-3-phosphate dehydrogenase (NAD(P)+) (phosphorylating): A3L09_07370.
7. 3-Phospho-D-glyceroyl phosphate <=> 3-Phospho-D-glycerate. ATP + 3-Phospho-D-glycerate <=> ADP + 3-Phospho-D-glyceroyl phosphate (R01512, EC 2.7.2.3). Catalysed by phosphoglycerate kinase: A3L09_07330.
  Alternative to steps 6-7: D-Glyceraldehyde 3-phosphate <=> 3-Phospho-D-glycerate. D-Glyceraldehyde 3-phosphate + H2O + 2 Oxidized ferredoxin <=> 3-Phospho-D-glycerate + 2 H+ + 2 Reduced ferredoxin (R07159, EC 1.2.7.6). Catalysed by glyceraldehyde-3-phosphate dehydrogenase (ferredoxin): A3L09_00285.
8. 3-Phospho-D-glycerate <=> 2-Phospho-D-glycerate. 2-Phospho-D-glycerate <=> 3-Phospho-D-glycerate (R01518, EC 5.4.2.11, 5.4.2.12). Catalysed by 2,3-bisphosphoglycerate-dependent phosphoglycerate mutase: A3L09_00550; 2,3-bisphosphoglycerate-independent phosphoglycerate mutase: A3L09_08410.
9. 2-Phospho-D-glycerate <=> Phosphoenolpyruvate. 2-Phospho-D-glycerate <=> Phosphoenolpyruvate + H2O (R00658, EC 4.2.1.11). Catalysed by enolase 1/2/3: eno (A3L09_01205), A3L09_02765.
10. Phosphoenolpyruvate <=> Pyruvate. ATP + Pyruvate <=> ADP + Phosphoenolpyruvate (R00200, EC 2.7.1.40). Catalysed by pyruvate kinase: A3L09_04410.

Reaction sequence 2:
1. Oxaloacetate <=> Phosphoenolpyruvate. GTP + Oxaloacetate <=> GDP + Phosphoenolpyruvate + CO2 (R00431, EC 4.1.1.32). Catalysed by phosphoenolpyruvate carboxykinase (GTP): A3L09_03070. Alternatively: ITP + Oxaloacetate <=> IDP + Phosphoenolpyruvate + CO2 (R00726, EC 4.1.1.32). Catalysed by phosphoenolpyruvate carboxykinase (GTP): A3L09_03070.
2. Phosphoenolpyruvate <=> 2-Phospho-D-glycerate. Reaction R00658 (eno, A3L09_02765), as in step 9 of reaction sequence 1.
3. 2-Phospho-D-glycerate <=> 3-Phospho-D-glycerate. Reaction R01518 (A3L09_00550, A3L09_08410), as in step 8 of reaction sequence 1.
4. 3-Phospho-D-glycerate <=> 3-Phospho-D-glyceroyl phosphate. Reaction R01512 (A3L09_07330), as in step 7 of reaction sequence 1.
5. 3-Phospho-D-glyceroyl phosphate <=> D-Glyceraldehyde 3-phosphate. Reaction R01061 (A3L09_07370), as in step 6 of reaction sequence 1. Alternatively: Reaction R01063 (A3L09_07370), as in step 6 of reaction sequence 1.
6. D-Glyceraldehyde 3-phosphate <=> Glycerone phosphate. Reaction R01015 (A3L09_00140), as in step 5 of reaction sequence 1.
7. Glycerone phosphate + D-Glyceraldehyde 3-phosphate <=> D-Fructose 1,6-bisphosphate. Reaction R01068 (A3L09_00290, A3L09_05840), as in step 4 of reaction sequence 1.
8. D-Fructose 1,6-bisphosphate <=> D-Fructose 6-phosphate. D-Fructose 1,6-bisphosphate + H2O <=> D-Fructose 6-phosphate + Orthophosphate (R00762, EC 3.1.3.11). Catalysed by fructose 1,6-bisphosphate aldolase/phosphatase: A3L09_00290.

Reaction sequence 3 (genes listed for only part of it):
1. Uridine <=> alpha-D-Ribose 1-phosphate. Uridine + Orthophosphate <=> Uracil + alpha-D-Ribose 1-phosphate (R01876, EC 2.4.2.3). Catalysed by uridine phosphorylase: A3L09_04295.
2. New starting compound: Guanosine <=> alpha-D-Ribose 1-phosphate. Guanosine + Orthophosphate <=> Guanine + alpha-D-Ribose 1-phosphate (R02147, EC 2.4.2.15). Catalysed by guanosine phosphorylase: A3L09_02815.
3. alpha-D-Ribose 1-phosphate <=> D-Ribose 1,5-bisphosphate. ADP + alpha-D-Ribose 1-phosphate <=> AMP + D-Ribose 1,5-bisphosphate (R11535, EC 2.7.1.212). Catalysed by alpha-D-ribose-1-phosphate 5-kinase (ADP): A3L09_00800.
4. New starting compound: AMP <=> D-Ribose 1,5-bisphosphate. AMP + Orthophosphate <=> Adenine + D-Ribose 1,5-bisphosphate (R10836, EC 2.4.2.57). Catalysed by AMP phosphorylase: A3L09_03120.
5. New starting compound: CMP <=> D-Ribose 1,5-bisphosphate. CMP + Orthophosphate <=> Cytosine + D-Ribose 1,5-bisphosphate (R10837, EC 2.4.2.57). Catalysed by AMP phosphorylase: A3L09_03120.
6. New starting compound: UMP <=> D-Ribose 1,5-bisphosphate. UMP + Orthophosphate <=> Uracil + D-Ribose 1,5-bisphosphate (R10838, EC 2.4.2.57). Catalysed by AMP phosphorylase: A3L09_03120.
7. D-Ribose 1,5-bisphosphate <=> D-Ribulose 1,5-bisphosphate (R10555, EC 5.3.1.29). Catalysed by ribose 1,5-bisphosphate isomerase: A3L09_05105.
8. D-Ribulose 1,5-bisphosphate <=> 3-Phospho-D-glycerate. D-Ribulose 1,5-bisphosphate + Oxygen <=> 3-Phospho-D-glycerate + 2-Phosphoglycolate (R03140, EC 4.1.1.39). Catalysed by ribulose-bisphosphate carboxylase large chain: A3L09_07310.
9. From the product of step 7: D-Ribulose 1,5-bisphosphate <=> D-Ribulose 1-phosphate. Reaction R13090. No gene is listed for this step.
10. D-Ribulose 1-phosphate <=> Glycerone phosphate. D-Ribulose 1-phosphate <=> Glycerone phosphate + Glycolaldehyde (R12696, EC 4.1.2.17). Catalysed by L-fuculose-phosphate aldolase: A3L09_01245.

Reaction sequence 4 (genes listed for only part of it):
1. Acetyl-CoA <=> Acetoacetyl-CoA. 2 Acetyl-CoA <=> CoA + Acetoacetyl-CoA (R00238, EC 2.3.1.9). Catalysed by acetyl-CoA C-acetyltransferase: A3L09_09920.
2. Acetoacetyl-CoA + Acetyl-CoA <=> (S)-3-Hydroxy-3-methylglutaryl-CoA. (S)-3-Hydroxy-3-methylglutaryl-CoA + CoA <=> Acetyl-CoA + H2O + Acetoacetyl-CoA (R01978, EC 2.3.3.10). Catalysed by hydroxymethylglutaryl-CoA synthase: A3L09_09915.
3. (S)-3-Hydroxy-3-methylglutaryl-CoA <=> (R)-Mevalonate. (R)-Mevalonate + CoA + 2 NADP+ <=> (S)-3-Hydroxy-3-methylglutaryl-CoA + 2 NADPH + 2 H+ (R02082, EC 1.1.1.34). Catalysed by hydroxymethylglutaryl-CoA reductase (NADPH): A3L09_07845.
4. (R)-Mevalonate <=> (R)-5-Phosphomevalonate. ATP + (R)-Mevalonate <=> ADP + (R)-5-Phosphomevalonate (R02245, EC 2.7.1.36). Catalysed by mevalonate kinase: A3L09_04270.
5. (R)-5-Phosphomevalonate <=> trans-Anhydromevalonate 5-phosphate. (R)-5-Phosphomevalonate <=> trans-Anhydromevalonate 5-phosphate + H2O (R12894, EC 4.2.1.182). Catalysed by phosphomecalonate degydratase small subunit: A3L09_07635; phosphomecalonate degydratase large subunit: A3L09_07630.
6. trans-Anhydromevalonate 5-phosphate <=> Isopentenyl phosphate. trans-Anhydromevalonate 5-phosphate <=> Isopentenyl phosphate + CO2 (R12895, EC 4.1.1.126). Catalysed by flavin prenyltransferase: A3L09_07980; anhydromevalonate phosphate decarboxylase: A3L09_05430.
7. From the product of step 3: (R)-Mevalonate <=> (R)-Mevalonate 3-phosphate. Reaction R10779. No gene is listed for this step.
8. (R)-Mevalonate 3-phosphate <=> (R)-Mevalonate 3,5-bisphosphate. Reaction R10780. No gene is listed for this step.
9. (R)-Mevalonate 3,5-bisphosphate <=> Isopentenyl phosphate. Reaction R10781. No gene is listed for this step.
10. Isopentenyl phosphate <=> Isopentenyl diphosphate. ATP + Isopentenyl phosphate <=> ADP + Isopentenyl diphosphate (R10093, EC 2.7.4.26). Catalysed by isopentenyl phosphate kinase: A3L09_04260.
11. Isopentenyl diphosphate <=> Dimethylallyl diphosphate (R01123, EC 5.3.3.2). Catalysed by isopentenyl-diphosphate Delta-isomerase: A3L09_03545.

Reaction sequence 5:
1. 3-Methyl-2-oxobutanoic acid <=> 2-Dehydropantoate. 5,10-Methylenetetrahydrofolate + 3-Methyl-2-oxobutanoic acid + H2O <=> Tetrahydrofolate + 2-Dehydropantoate (R01226, EC 2.1.2.11). Catalysed by 3-methyl-2-oxobutanoate hydroxymethyltransferase: A3L09_07270.
2. 2-Dehydropantoate <=> (R)-Pantoate. (R)-Pantoate + NADP+ <=> 2-Dehydropantoate + NADPH + H+ (R02472, EC 1.1.1.169). Catalysed by 2-dehydropantoate 2-reductase: A3L09_10485.
3. (R)-Pantoate <=> (R)-4-Phosphopantoate. ATP + (R)-Pantoate <=> ADP + (R)-4-Phosphopantoate (R09378, EC 2.7.1.169). Catalysed by pantoate kinase: A3L09_04340.
4. (R)-4-Phosphopantoate <=> D-4'-Phosphopantothenate. ATP + (R)-4-Phosphopantoate + beta-Alanine <=> AMP + Diphosphate + D-4'-Phosphopantothenate (R09379, EC 6.3.2.36). Catalysed by 4-phosphopantoate---beta-alanine ligase: A3L09_00310.
5. D-4'-Phosphopantothenate <=> (R)-4'-Phosphopantothenoyl-L-cysteine. CTP + D-4'-Phosphopantothenate + L-Cysteine <=> CMP + Diphosphate + (R)-4'-Phosphopantothenoyl-L-cysteine (R04231, EC 6.3.2.5). Catalysed by phosphopantothenoylcysteine decarboxylase / phosphopantothenate---cysteine ligase: A3L09_07385.
6. (R)-4'-Phosphopantothenoyl-L-cysteine <=> Pantetheine 4'-phosphate. (R)-4'-Phosphopantothenoyl-L-cysteine <=> Pantetheine 4'-phosphate + CO2 (R03269, EC 4.1.1.36). Catalysed by phosphopantothenoylcysteine decarboxylase / phosphopantothenate---cysteine ligase: A3L09_07385.
7. Pantetheine 4'-phosphate <=> Dephospho-CoA. ATP + Pantetheine 4'-phosphate <=> Diphosphate + Dephospho-CoA (R03035, EC 2.7.7.3). Catalysed by pantetheine-phosphate adenylyltransferase: A3L09_01275.
8. Dephospho-CoA <=> CoA. GTP + Dephospho-CoA <=> GDP + CoA (R12608, EC 2.7.1.237). Catalysed by GTP-dependent dephospho-CoA kinase: A3L09_09680.

Reaction sequence 6:
1. UMP <=> UDP. ATP + UMP <=> ADP + UDP (R00158, EC 2.7.4.22). Catalysed by uridylate kinase: A3L09_00390.
2. UDP <=> UTP. ATP + UDP <=> ADP + UTP (R00156, EC 2.7.4.6). Catalysed by nucleoside-diphosphate kinase: A3L09_00655.
3. UTP <=> CTP. ATP + UTP + Ammonia <=> ADP + Orthophosphate + CTP (R00571, EC 6.3.4.2). Catalysed by CTP synthase: pyrG (A3L09_05465). Alternatively: ATP + UTP + L-Glutamine + H2O <=> ADP + Orthophosphate + CTP + L-Glutamate (R00573, EC 6.3.4.2). Catalysed by CTP synthase: pyrG.
4. CTP <=> CDP. ATP + CDP <=> ADP + CTP (R00570, EC 2.7.4.6). Catalysed by nucleoside-diphosphate kinase: A3L09_00655.

Reaction sequence 7:
1. GTP <=> (8S)-3',8-Cyclo-7,8-dihydroguanosine 5'-triphosphate. GTP + S-Adenosyl-L-methionine + Reduced acceptor <=> (8S)-3',8-Cyclo-7,8-dihydroguanosine 5'-triphosphate + 5'-Deoxyadenosine + L-Methionine + Acceptor (R09394, EC 4.1.99.22). Catalysed by GTP 3',8-cyclase: A3L09_02145.
2. (8S)-3',8-Cyclo-7,8-dihydroguanosine 5'-triphosphate <=> Precursor Z. (8S)-3',8-Cyclo-7,8-dihydroguanosine 5'-triphosphate + H2O <=> Precursor Z + Diphosphate (R11372, EC 4.6.1.17). Catalysed by cyclic pyranopterin monophosphate synthase: A3L09_07015.
3. Precursor Z <=> Molybdopterin. Precursor Z + 2 Thiocarboxy-[sulfur-carrier protein] <=> Molybdopterin + 2 Sulfur-carrier protein (R09395, EC 2.8.1.12). Catalysed by molybdopterin synthase catalytic subunit: A3L09_01000.
4. Molybdopterin <=> Adenylated molybdopterin. ATP + Molybdopterin <=> Diphosphate + Adenylated molybdopterin (R09726, EC 2.7.7.75). Catalysed by molybdopterin adenylyltransferase: A3L09_05775.
5. Adenylated molybdopterin <=> Molybdoenzyme molybdenum cofactor. Adenylated molybdopterin + Molybdate <=> Molybdoenzyme molybdenum cofactor + AMP + H2O (R09735, EC 2.10.1.1). Catalysed by molybdopterin molybdotransferase: A3L09_02865, A3L09_05785.

Reaction sequence 8 (genes listed for only part of it):
1. Glycine + NAD+ <=> ADP-5-ethyl-4-methylthiazole-2-carboxylate. NAD+ + Glycine + Hydrogen sulfide <=> Nicotinamide + ADP-5-ethyl-4-methylthiazole-2-carboxylate + 3 H2O (R12026, EC 2.4.2.59). Catalysed by sulfide-dependent adenosine diphosphate thiazole synthase: A3L09_06395.
2. ADP-5-ethyl-4-methylthiazole-2-carboxylate <=> 2-(2-Carboxy-4-methylthiazol-5-yl)ethyl phosphate. Reaction R10711. No gene is listed for this step.
3. New starting compound: Aminoimidazole ribotide <=> 4-Amino-2-methyl-5-(phosphooxymethyl)pyrimidine. Aminoimidazole ribotide + S-Adenosyl-L-methionine <=> 4-Amino-2-methyl-5-(phosphooxymethyl)pyrimidine + 5'-Deoxyadenosine + L-Methionine + Formate + CO (R03472, EC 4.1.99.17). Catalysed by phosphomethylpyrimidine synthase: A3L09_06390.
4. 4-Amino-2-methyl-5-(phosphooxymethyl)pyrimidine <=> 4-Amino-5-hydroxymethyl-2-methylpyrimidine diphosphate. ATP + 4-Amino-2-methyl-5-(phosphooxymethyl)pyrimidine <=> ADP + 4-Amino-5-hydroxymethyl-2-methylpyrimidine diphosphate (R04509, EC 2.7.4.7). Catalysed by hydroxymethylpyrimidine kinase / phosphomethylpyrimidine kinase / thiamine-phosphate diphosphorylase: A3L09_06400.
5. 4-Amino-5-hydroxymethyl-2-methylpyrimidine diphosphate + 2-(2-Carboxy-4-methylthiazol-5-yl)ethyl phosphate <=> Thiamin monophosphate. 4-Amino-5-hydroxymethyl-2-methylpyrimidine diphosphate + 2-(2-Carboxy-4-methylthiazol-5-yl)ethyl phosphate <=> Thiamin monophosphate + Diphosphate + CO2 (R10712, EC 2.5.1.3). Catalysed by hydroxymethylpyrimidine kinase / phosphomethylpyrimidine kinase / thiamine-phosphate diphosphorylase: A3L09_06400.
6. Thiamin monophosphate <=> Thiamin diphosphate. ATP + Thiamin monophosphate <=> ADP + Thiamin diphosphate (R00617, EC 2.7.4.16). Catalysed by thiamine-monophosphate kinase: A3L09_10015.

Reaction sequence 9:
1. IMP <=> N6-(1,2-Dicarboxyethyl)-AMP. GTP + IMP + L-Aspartate <=> GDP + Orthophosphate + N6-(1,2-Dicarboxyethyl)-AMP (R01135, EC 6.3.4.4). Catalysed by adenylosuccinate synthase: A3L09_06930.
2. N6-(1,2-Dicarboxyethyl)-AMP <=> AMP. N6-(1,2-Dicarboxyethyl)-AMP <=> Fumarate + AMP (R01083, EC 4.3.2.2). Catalysed by adenylosuccinate lyase: A3L09_04405.
3. AMP <=> ADP. ATP + AMP <=> 2 ADP (R00127, EC 2.7.4.3). Catalysed by adenylate kinase: A3L09_02660, A3L09_03570, A3L09_06870; adenylate kinase: A3L09_04160.
4. ADP <=> ATP. ATP + NDP <=> ADP + Nucleoside triphosphate (R00331, EC 2.7.4.6). Catalysed by nucleoside-diphosphate kinase: A3L09_00655.

Reaction sequence 10:
1. L-Arginine <=> Agmatine. L-Arginine <=> Agmatine + CO2 (R00566, EC 4.1.1.19). Catalysed by arginine decarboxylase: A3L09_09255.
2. Agmatine <=> Putrescine. Agmatine + H2O <=> Putrescine + Urea (R01157, EC 3.5.3.11). Catalysed by agmatinase: A3L09_07425, A3L09_10035.
3. New starting compound: S-Adenosyl-L-methionine <=> S-Adenosylmethioninamine. S-Adenosyl-L-methionine + H+ <=> S-Adenosylmethioninamine + CO2 (R00178, EC 4.1.1.50). Catalysed by S-adenosylmethionine decarboxylase: A3L09_10575.
4. S-Adenosylmethioninamine + Putrescine <=> Spermidine. S-Adenosylmethioninamine + Putrescine <=> 5'-Methylthioadenosine + Spermidine (R01920, EC 2.5.1.16). Catalysed by spermidine synthase: A3L09_09245.

Reaction sequence 11:
1. D-Glucose 1-phosphate <=> dTDP-glucose. dTTP + D-Glucose 1-phosphate <=> Diphosphate + dTDP-glucose (R02328, EC 2.7.7.24). Catalysed by glucose-1-phosphate thymidylyltransferase: A3L09_01835, A3L09_10080; UDP-N-acetylglucosamine diphosphorylase / glucose-1-phosphate thymidylyltransferase / UDP-N-acetylgalactosamine diphosphorylase / glucosamine-1-phosphate N-acetyltransferase / galactosamine-1-phosphate N-acetyltransferase: A3L09_08885.
2. dTDP-glucose <=> dTDP-4-oxo-6-deoxy-D-glucose. dTDP-glucose <=> dTDP-4-oxo-6-deoxy-D-glucose + H2O (R06513, EC 4.2.1.46). Catalysed by dTDP-glucose 4,6-dehydratase: A3L09_10085.
3. dTDP-4-oxo-6-deoxy-D-glucose <=> dTDP-4-dehydro-beta-L-rhamnose (R06514, EC 5.1.3.13). Catalysed by dTDP-4-dehydrorhamnose 3,5-epimerase: A3L09_10090.
4. dTDP-4-dehydro-beta-L-rhamnose <=> dTDP-L-rhamnose. dTDP-L-rhamnose + NADP+ <=> dTDP-4-dehydro-beta-L-rhamnose + NADPH + H+ (R02777, EC 1.1.1.133). Catalysed by dTDP-4-dehydrorhamnose reductase: A3L09_10095.

Reaction sequence 12 (genes listed for only part of it):
1. D-Glucose 1-phosphate <=> UDP-glucose. UTP + D-Glucose 1-phosphate <=> Diphosphate + UDP-glucose (R00289, EC 2.7.7.9). Catalysed by UTP--glucose-1-phosphate uridylyltransferase: A3L09_01800.
2. UDP-glucose <=> Amylose. UDP-glucose + Amylose <=> UDP + Amylose (R00292, EC 2.4.1.242). Catalysed by glycogen synthase: A3L09_09035.
3. From the substrate of step 1: D-Glucose 1-phosphate <=> ADP-glucose. Reaction R00948. No gene is listed for this step.
4. ADP-glucose <=> Amylose. ADP-glucose + Amylose <=> ADP + Amylose (R02421, EC 2.4.1.242). Catalysed by glycogen synthase: A3L09_09035.
5. Amylose <=> Starch (R02110, EC 2.4.1.18). Catalysed by 1,4-alpha-glucan branching enzyme: A3L09_03840.

Reaction sequence 13:
1. D-Fructose 6-phosphate <=> D-Glucosamine 6-phosphate. L-Glutamine + D-Fructose 6-phosphate <=> L-Glutamate + D-Glucosamine 6-phosphate (R00768, EC 2.6.1.16). Catalysed by glutamine---fructose-6-phosphate transaminase (isomerizing): A3L09_06855, A3L09_08975.
2. D-Glucosamine 6-phosphate <=> alpha-D-Glucosamine 1-phosphate. alpha-D-Glucosamine 1-phosphate <=> D-Glucosamine 6-phosphate (R02060, EC 5.4.2.10). Catalysed by phosphoglucosamine mutase: glmM (A3L09_02040).
3. alpha-D-Glucosamine 1-phosphate <=> N-Acetyl-alpha-D-glucosamine 1-phosphate. Acetyl-CoA + alpha-D-Glucosamine 1-phosphate <=> CoA + N-Acetyl-alpha-D-glucosamine 1-phosphate (R05332, EC 2.3.1.157). Catalysed by UDP-N-acetylglucosamine diphosphorylase / glucose-1-phosphate thymidylyltransferase / UDP-N-acetylgalactosamine diphosphorylase / glucosamine-1-phosphate N-acetyltransferase / galactosamine-1-phosphate N-acetyltransferase: A3L09_08885.
4. N-Acetyl-alpha-D-glucosamine 1-phosphate <=> UDP-N-acetyl-alpha-D-glucosamine. UTP + N-Acetyl-alpha-D-glucosamine 1-phosphate <=> Diphosphate + UDP-N-acetyl-alpha-D-glucosamine (R00416, EC 2.7.7.23). Catalysed by UDP-N-acetylglucosamine diphosphorylase / glucose-1-phosphate thymidylyltransferase / UDP-N-acetylgalactosamine diphosphorylase / glucosamine-1-phosphate N-acetyltransferase / galactosamine-1-phosphate N-acetyltransferase: A3L09_08885.

Reaction sequence 14:
1. Dimethylallyl diphosphate + Isopentenyl diphosphate <=> Geranyl diphosphate. Dimethylallyl diphosphate + Isopentenyl diphosphate <=> Diphosphate + Geranyl diphosphate (R01658, EC 2.5.1.1). Catalysed by geranylgeranyl diphosphate synthase, type I: A3L09_03130.
2. Geranyl diphosphate + Isopentenyl diphosphate <=> trans,trans-Farnesyl diphosphate. Geranyl diphosphate + Isopentenyl diphosphate <=> Diphosphate + trans,trans-Farnesyl diphosphate (R02003, EC 2.5.1.10). Catalysed by geranylgeranyl diphosphate synthase, type I: A3L09_03130.
3. trans,trans-Farnesyl diphosphate + Isopentenyl diphosphate <=> Geranylgeranyl diphosphate. trans,trans-Farnesyl diphosphate + Isopentenyl diphosphate <=> Diphosphate + Geranylgeranyl diphosphate (R02061, EC 2.5.1.29). Catalysed by geranylgeranyl diphosphate synthase, type I: A3L09_03130.

Reaction sequence 15:
1. D-Fructose 6-phosphate <=> D-arabino-Hex-3-ulose 6-phosphate. D-arabino-Hex-3-ulose 6-phosphate <=> D-Fructose 6-phosphate (R05339, EC 5.3.1.27). Catalysed by 3-hexulose-6-phosphate synthase / 6-phospho-3-hexuloisomerase: A3L09_00545.
2. D-arabino-Hex-3-ulose 6-phosphate <=> D-Ribulose 5-phosphate. D-Ribulose 5-phosphate + Formaldehyde <=> D-arabino-Hex-3-ulose 6-phosphate (R05338, EC 4.1.2.43). Catalysed by 3-hexulose-6-phosphate synthase / 6-phospho-3-hexuloisomerase: A3L09_00545.
3. D-Ribulose 5-phosphate <=> D-Ribose 5-phosphate. D-Ribose 5-phosphate <=> D-Ribulose 5-phosphate (R01056, EC 5.3.1.6). Catalysed by ribose 5-phosphate isomerase A: A3L09_00160.

Reaction sequence 16:
1. D-Fructose 6-phosphate <=> D-Mannose 6-phosphate. D-Mannose 6-phosphate <=> D-Fructose 6-phosphate (R00772, EC 5.3.1.8). Catalysed by mannose-1-phosphate guanylyltransferase / mannose-6-phosphate isomerase: cpsB (A3L09_08755).
2. D-Mannose 6-phosphate <=> D-Mannose 1-phosphate (R01818, EC 5.4.2.8). Catalysed by phosphomannomutase / phosphoglucomutase: A3L09_08750.
3. D-Mannose 1-phosphate <=> GDP-mannose. GTP + D-Mannose 1-phosphate <=> Diphosphate + GDP-mannose (R00885, EC 2.7.7.13). Catalysed by mannose-1-phosphate guanylyltransferase: A3L09_07990, A3L09_09220; mannose-1-phosphate guanylyltransferase / mannose-6-phosphate isomerase: cpsB.

Reaction sequence 17 (genes listed for only part of it):
1. 5-Phospho-alpha-D-ribose 1-diphosphate + L-Glutamine <=> 5-Phosphoribosylamine. 5-Phosphoribosylamine + Diphosphate + L-Glutamate <=> L-Glutamine + 5-Phospho-alpha-D-ribose 1-diphosphate + H2O (R01072, EC 2.4.2.14). Catalysed by amidophosphoribosyltransferase: A3L09_08920.
2. 5-Phosphoribosylamine <=> 5'-Phosphoribosylglycinamide. ATP + 5-Phosphoribosylamine + Glycine <=> ADP + Orthophosphate + 5'-Phosphoribosylglycinamide (R04144, EC 6.3.4.13). Catalysed by phosphoribosylamine---glycine ligase: A3L09_08490.
3. 5'-Phosphoribosylglycinamide <=> 5'-Phosphoribosyl-N-formylglycinamide. Formate + ATP + 5'-Phosphoribosylglycinamide <=> ADP + Orthophosphate + 5'-Phosphoribosyl-N-formylglycinamide (R06974, EC 6.3.1.21). Catalysed by phosphoribosylglycinamide formyltransferase 2: A3L09_08905.
4. 5'-Phosphoribosyl-N-formylglycinamide <=> 2-(Formamido)-N1-(5'-phosphoribosyl)acetamidine. ATP + 5'-Phosphoribosyl-N-formylglycinamide + L-Glutamine + H2O <=> ADP + Orthophosphate + 2-(Formamido)-N1-(5'-phosphoribosyl)acetamidine + L-Glutamate (R04463, EC 6.3.5.3). Catalysed by phosphoribosylformylglycinamidine synthase subunit PurS: A3L09_08505; phosphoribosylformylglycinamidine synthase subunit PurQ / glutaminase: A3L09_08510; phosphoribosylformylglycinamidine synthase subunit PurL: A3L09_08520.
5. 2-(Formamido)-N1-(5'-phosphoribosyl)acetamidine <=> Aminoimidazole ribotide. ATP + 2-(Formamido)-N1-(5'-phosphoribosyl)acetamidine <=> ADP + Orthophosphate + Aminoimidazole ribotide (R04208, EC 6.3.3.1). Catalysed by phosphoribosylformylglycinamidine cyclo-ligase: A3L09_08910.
6. Aminoimidazole ribotide <=> 5-Carboxyamino-1-(5-phospho-D-ribosyl)imidazole. Reaction R07404. No gene is listed for this step.
7. 5-Carboxyamino-1-(5-phospho-D-ribosyl)imidazole <=> 1-(5-Phospho-D-ribosyl)-5-amino-4-imidazolecarboxylate (R07405, EC 5.4.99.18). Catalysed by 5-(carboxyamino)imidazole ribonucleotide mutase: A3L09_08475.
8. 1-(5-Phospho-D-ribosyl)-5-amino-4-imidazolecarboxylate <=> 1-(5'-Phosphoribosyl)-5-amino-4-(N-succinocarboxamide)-imidazole. ATP + 1-(5-Phospho-D-ribosyl)-5-amino-4-imidazolecarboxylate + L-Aspartate <=> ADP + Orthophosphate + 1-(5'-Phosphoribosyl)-5-amino-4-(N-succinocarboxamide)-imidazole (R04591, EC 6.3.2.6). Catalysed by phosphoribosylaminoimidazole-succinocarboxamide synthase: A3L09_06385, A3L09_08915.
9. 1-(5'-Phosphoribosyl)-5-amino-4-(N-succinocarboxamide)-imidazole <=> 1-(5'-Phosphoribosyl)-5-amino-4-imidazolecarboxamide. 1-(5'-Phosphoribosyl)-5-amino-4-(N-succinocarboxamide)-imidazole <=> Fumarate + 1-(5'-Phosphoribosyl)-5-amino-4-imidazolecarboxamide (R04559, EC 4.3.2.2). Catalysed by adenylosuccinate lyase: A3L09_04405.
10. 1-(5'-Phosphoribosyl)-5-amino-4-imidazolecarboxamide <=> 1-(5'-Phosphoribosyl)-5-formamido-4-imidazolecarboxamide. Formate + ATP + 1-(5'-Phosphoribosyl)-5-amino-4-imidazolecarboxamide <=> ADP + Orthophosphate + 1-(5'-Phosphoribosyl)-5-formamido-4-imidazolecarboxamide (R06975, EC 6.3.4.23). Catalysed by 5-formaminoimidazole-4-carboxamide-1-(beta)-D-ribofuranosyl 5'-monophosphate synthetase: A3L09_06380, A3L09_08495, A3L09_08525.
11. 1-(5'-Phosphoribosyl)-5-formamido-4-imidazolecarboxamide <=> IMP. IMP + H2O <=> 1-(5'-Phosphoribosyl)-5-formamido-4-imidazolecarboxamide (R01127, EC 3.5.4.10). Catalysed by IMP cyclohydrolase: A3L09_06375.

Reaction sequence 18:
1. ADP <=> dADP. dADP + Thioredoxin disulfide + H2O <=> Thioredoxin + ADP (R02017, EC 1.17.4.1). Catalysed by ribonucleoside-diphosphate reductase alpha chain: A3L09_10220.
2. dADP <=> dATP. ATP + dADP <=> ADP + dATP (R01137, EC 2.7.4.6). Catalysed by nucleoside-diphosphate kinase: A3L09_00655.
3. New starting compound: GDP <=> dGDP. dGDP + Thioredoxin disulfide + H2O <=> GDP + Thioredoxin (R02019, EC 1.17.4.1). Catalysed by ribonucleoside-diphosphate reductase alpha chain: A3L09_10220.
4. dGDP <=> dGTP. ATP + dGDP <=> ADP + dGTP (R01857, EC 2.7.4.6). Catalysed by nucleoside-diphosphate kinase: A3L09_00655.
5. New starting compound: CDP <=> dCDP. dCDP + Thioredoxin disulfide + H2O <=> Thioredoxin + CDP (R02024, EC 1.17.4.1). Catalysed by ribonucleoside-diphosphate reductase alpha chain: A3L09_10220.
6. dCDP <=> dCTP. ATP + dCDP <=> ADP + dCTP (R02326, EC 2.7.4.6). Catalysed by nucleoside-diphosphate kinase: A3L09_00655.
7. New starting compound: UDP <=> dUDP. dUDP + Thioredoxin disulfide + H2O <=> Thioredoxin + UDP (R02018, EC 1.17.4.1). Catalysed by ribonucleoside-diphosphate reductase alpha chain: A3L09_10220.
8. dUDP <=> dUTP. ATP + dUDP <=> ADP + dUTP (R02331, EC 2.7.4.6). Catalysed by nucleoside-diphosphate kinase: A3L09_00655.

Reaction sequence 19 (genes listed for only part of it):
1. GTP <=> 2,5-Diamino-6-(5-phospho-D-ribosylamino)pyrimidin-4(3H)-one. GTP + 4 H2O <=> Formate + 2,5-Diamino-6-(5-phospho-D-ribosylamino)pyrimidin-4(3H)-one + 2 Orthophosphate (R00425, EC 3.5.4.25). Catalysed by 3,4-dihydroxy 2-butanone 4-phosphate synthase / GTP cyclohydrolase II: A3L09_06355.
2. 2,5-Diamino-6-(5-phospho-D-ribosylamino)pyrimidin-4(3H)-one <=> 5-Amino-6-(5'-phosphoribosylamino)uracil. 2,5-Diamino-6-(5-phospho-D-ribosylamino)pyrimidin-4(3H)-one + H2O <=> 5-Amino-6-(5'-phosphoribosylamino)uracil + Ammonia (R03459, EC 3.5.4.26). Catalysed by diaminohydroxyphosphoribosylaminopyrimidine deaminase / 5-amino-6-(5-phosphoribosylamino)uracil reductase: A3L09_06345.
3. 5-Amino-6-(5'-phosphoribosylamino)uracil <=> 5-Amino-6-(5'-phospho-D-ribitylamino)uracil. 5-Amino-6-(5'-phospho-D-ribitylamino)uracil + NADP+ <=> 5-Amino-6-(5'-phosphoribosylamino)uracil + NADPH + H+ (R03458, EC 1.1.1.193). Catalysed by diaminohydroxyphosphoribosylaminopyrimidine deaminase / 5-amino-6-(5-phosphoribosylamino)uracil reductase: A3L09_06345.
4. 5-Amino-6-(5'-phospho-D-ribitylamino)uracil <=> 5-Amino-6-(1-D-ribitylamino)uracil. Reaction R07280. No gene is listed for this step.
5. New starting compound: D-Ribulose 5-phosphate <=> L-3,4-Dihydroxybutan-2-one 4-phosphate. D-Ribulose 5-phosphate <=> L-3,4-Dihydroxybutan-2-one 4-phosphate + Formate (R07281, EC 4.1.99.12). Catalysed by 3,4-dihydroxy 2-butanone 4-phosphate synthase / GTP cyclohydrolase II: A3L09_06355.
6. 5-Amino-6-(1-D-ribitylamino)uracil + L-3,4-Dihydroxybutan-2-one 4-phosphate <=> 6,7-Dimethyl-8-(D-ribityl)lumazine. 5-Amino-6-(1-D-ribitylamino)uracil + L-3,4-Dihydroxybutan-2-one 4-phosphate <=> 6,7-Dimethyl-8-(D-ribityl)lumazine + 2 H2O + Orthophosphate (R04457, EC 2.5.1.78). Catalysed by 6,7-dimethyl-8-ribityllumazine synthase: ribH (A3L09_06360).
7. 6,7-Dimethyl-8-(D-ribityl)lumazine <=> Riboflavin. 2 6,7-Dimethyl-8-(D-ribityl)lumazine <=> Riboflavin + 5-Amino-6-(1-D-ribitylamino)uracil (R00066, EC 2.5.1.9). Catalysed by riboflavin synthase: A3L09_06350.
8. Riboflavin <=> FMN. Reaction R00549. No gene is listed for this step.
9. FMN <=> FAD. ATP + FMN <=> Diphosphate + FAD (R00161, EC 2.7.7.2). Catalysed by FAD synthetase: A3L09_03220.

Reaction sequence 20 (genes listed for only part of it):
1. Cob(II)yrinate a,c diamide <=> Adenosyl cobyrinate a,c diamide. 2 ATP + 2 Cob(II)yrinate a,c diamide + [Reduced NADPH---hemoprotein reductase] <=> 2 Triphosphate + 2 Adenosyl cobyrinate a,c diamide + [Oxidized NADPH---hemoprotein reductase] (R12184, EC 2.5.1.17). Catalysed by cob(I)alamin adenosyltransferase: A3L09_04615; cob(I)alamin adenosyltransferase: A3L09_01255.
2. Adenosyl cobyrinate a,c diamide <=> Adenosyl cobyrinate hexaamide. Adenosyl cobyrinate a,c diamide + 4 L-Glutamine + 4 ATP + 4 H2O <=> Adenosyl cobyrinate hexaamide + 4 L-Glutamate + 4 Orthophosphate + 4 ADP (R05225, EC 6.3.5.10). Catalysed by adenosylcobyric acid synthase: A3L09_09530.
3. Adenosyl cobyrinate hexaamide <=> Adenosyl cobinamide. ATP + Adenosyl cobyrinate hexaamide + (R)-1-Aminopropan-2-ol <=> ADP + Orthophosphate + Adenosyl cobinamide (R07302, EC 6.3.1.10). Catalysed by adenosylcobinamide-phosphate synthase: A3L09_09475.
4. Adenosyl cobinamide <=> Adenosyl cobinamide phosphate. Reaction R05221 or R06558. No gene is listed for this step.
  Alternative to steps 3-4: Adenosyl cobyrinate hexaamide <=> Adenosyl cobinamide phosphate. Adenosyl cobyrinate hexaamide + D-1-Aminopropan-2-ol O-phosphate + ATP <=> Adenosyl cobinamide phosphate + ADP + Orthophosphate (R06529, EC 6.3.1.10). Catalysed by adenosylcobinamide-phosphate synthase: A3L09_09475.
5. Adenosyl cobinamide phosphate <=> Adenosine-GDP-cobinamide. Adenosyl cobinamide phosphate + GTP <=> Adenosine-GDP-cobinamide + Diphosphate (R05222, EC 2.7.7.62). Catalysed by adenosylcobinamide-phosphate guanylyltransferase: A3L09_09520.
6. New starting compound: Dimethylbenzimidazole <=> N1-(5-Phospho-alpha-D-ribosyl)-5,6-dimethylbenzimidazole. Reaction R04148. No gene is listed for this step.
7. N1-(5-Phospho-alpha-D-ribosyl)-5,6-dimethylbenzimidazole <=> alpha-Ribazole. Reaction R04594. No gene is listed for this step.
8. Adenosine-GDP-cobinamide + alpha-Ribazole <=> Cobamide coenzyme. Cobamide coenzyme + GMP <=> Adenosine-GDP-cobinamide + alpha-Ribazole (R05223, EC 2.7.8.26). Catalysed by adenosylcobinamide-GDP ribazoletransferase: A3L09_09510.

Reaction sequence 21 (genes listed for only part of it):
1. L-Glutamine <=> Carbamoyl phosphate. Reaction R00575. No gene is listed for this step.

The pathway described above: Metabolic pathways - Thermococcus profundus
KEGG pathway tprf01100
Class: Pathway map
